# Microbial metabolism in diverse environments - Novosphingobium olei
KEGG pathway nol01120
Organism: Novosphingobium olei (Prokaryotes > Bacteria > Alphaproteobacteria > Novosphingobium)
Derived from the reference map by orthology, which does not show that the pathway is active here.
Only part of this genome's gene assignments is listed here.
Class: Pathway map

Pentose phosphate pathway, non-oxidative phase, fructose-6P => ribose-5P (module M00007, complete in this genome):
(1) D-Fructose 6-phosphate + D-Glyceraldehyde 3-phosphate <=> D-Erythrose 4-phosphate + D-Xylulose 5-phosphate (R01067, EC 2.2.1.1). Catalysed by transketolase: tkt (NSDW_12200).
(2) D-Erythrose 4-phosphate + D-Fructose 6-phosphate <=> Sedoheptulose 7-phosphate + D-Glyceraldehyde 3-phosphate. Sedoheptulose 7-phosphate + D-Glyceraldehyde 3-phosphate <=> D-Erythrose 4-phosphate + D-Fructose 6-phosphate (R08575, EC 2.2.1.2). Catalysed by transaldolase: fsa (NSDW_25120).
(3) Sedoheptulose 7-phosphate + D-Glyceraldehyde 3-phosphate <=> D-Ribose 5-phosphate + D-Xylulose 5-phosphate (R01641, EC 2.2.1.1). Catalysed by transketolase: tkt.
(4) D-Xylulose 5-phosphate <=> D-Ribulose 5-phosphate. D-Ribulose 5-phosphate <=> D-Xylulose 5-phosphate (R01529, EC 5.1.3.1). Catalysed by ribulose-phosphate 3-epimerase: rpe (NSDW_34690).
(5) D-Ribulose 5-phosphate <=> D-Ribose 5-phosphate. D-Ribose 5-phosphate <=> D-Ribulose 5-phosphate (R01056, EC 5.3.1.6). Catalysed by ribose 5-phosphate isomerase B: rpiB (NSDW_19340).

Entner-Doudoroff pathway, glucose-6P => glyceraldehyde-3P + pyruvate (module M00008, complete in this genome):
(1) beta-D-Glucose 6-phosphate <=> D-Glucono-1,5-lactone 6-phosphate. beta-D-Glucose 6-phosphate + NADP+ <=> D-Glucono-1,5-lactone 6-phosphate + NADPH + H+ (R02736, EC 1.1.1.363, 1.1.1.49). Catalysed by glucose-6-phosphate 1-dehydrogenase: zwf (NSDW_16660).
(2) D-Glucono-1,5-lactone 6-phosphate <=> 6-Phospho-D-gluconate. Reaction R02035.
(3) 6-Phospho-D-gluconate <=> 2-Dehydro-3-deoxy-6-phospho-D-gluconate. 6-Phospho-D-gluconate <=> 2-Dehydro-3-deoxy-6-phospho-D-gluconate + H2O (R02036, EC 4.2.1.12). Catalysed by phosphogluconate dehydratase: edd (NSDW_16640).
(4) 2-Dehydro-3-deoxy-6-phospho-D-gluconate <=> D-Glyceraldehyde 3-phosphate + Pyruvate (R05605, EC 4.1.2.14). Catalysed by 2-dehydro-3-deoxyphosphogluconate aldolase / (4S)-4-hydroxy-2-oxoglutarate aldolase: eda (NSDW_17190).

Assimilatory nitrate reduction, nitrate => ammonia (module M00531, complete in this genome):
(1) Nitrate <=> Nitrite. Nitrite + Acceptor + H2O <=> Nitrate + Reduced acceptor (R00798, EC 1.7.99.-). Catalysed by assimilatory nitrate reductase catalytic subunit: NSDW_02830.
(2) Nitrite <=> Ammonia. Ammonia + 3 NAD+ + 2 H2O <=> Nitrite + 3 NADH + 3 H+ (R00787, EC 1.7.1.4). Catalysed by nitrite reductase [NAD(P)H] small subunit: nirD (NSDW_02840); nitrite reductase [NAD(P)H] large subunit: nirB (NSDW_02850). Alternatively: Ammonia + 3 NADP+ + 2 H2O <=> Nitrite + 3 NADPH + 3 H+ (R00789, EC 1.7.1.4). Catalysed by nitrite reductase [NAD(P)H] small subunit: nirD; nitrite reductase [NAD(P)H] large subunit: nirB.

Catechol ortho-cleavage, catechol => 3-oxoadipate (module M00568, complete in this genome):
(1) Catechol <=> cis,cis-Muconate. Reaction R00817.
(2) cis,cis-Muconate <=> (S)-5-Oxo-2,5-dihydrofuran-2-acetate (R06989, EC 5.5.1.1). Catalysed by muconate cycloisomerase: NSDW_23110.
(3) (S)-5-Oxo-2,5-dihydrofuran-2-acetate <=> 2-Oxo-2,3-dihydrofuran-5-acetate (R06990, EC 5.3.3.4). Catalysed by muconolactone D-isomerase: catC (NSDW_23120).
(4) 2-Oxo-2,3-dihydrofuran-5-acetate <=> 3-Oxoadipate. 2-Oxo-2,3-dihydrofuran-5-acetate + H2O <=> 3-Oxoadipate (R02991, EC 3.1.1.24). Catalysed by 3-oxoadipate enol-lactonase: pcaD (NSDW_23090).

CAM (Crassulacean acid metabolism), dark (module M00168, complete in this genome):
(1) Phosphoenolpyruvate + CO2 <=> Oxaloacetate. Orthophosphate + Oxaloacetate <=> H2O + Phosphoenolpyruvate + CO2 (R00345, EC 4.1.1.31). Catalysed by phosphoenolpyruvate carboxylase: NSDW_17180.
(2) Oxaloacetate <=> (S)-Malate. (S)-Malate + NAD+ <=> Oxaloacetate + NADH + H+ (R00342, EC 1.1.1.37). Catalysed by malate dehydrogenase: mdh (NSDW_07950).

Reductive citrate cycle (Arnon-Buchanan cycle) (module M00173, partly present):
(1) Acetyl-CoA <=> Pyruvate. 2 Reduced ferredoxin + Acetyl-CoA + CO2 + 2 H+ <=> 2 Oxidized ferredoxin + Pyruvate + CoA (R01196, EC 1.2.7.11). Catalysed by 2-oxoglutarate/2-oxoacid ferredoxin oxidoreductase subunit alpha: NSDW_14320.
(2) Pyruvate <=> Phosphoenolpyruvate. ATP + Pyruvate + Orthophosphate <=> AMP + Phosphoenolpyruvate + Diphosphate (R00206, EC 2.7.9.1). Catalysed by pyruvate, orthophosphate dikinase: ppdK (NSDW_18910).
(3) Phosphoenolpyruvate <=> Oxaloacetate. Reaction R00345 (NSDW_17180), as in step 1 of module M00168.
(4) Oxaloacetate <=> (S)-Malate. Reaction R00342 (mdh), as in step 2 of module M00168.
(5) (S)-Malate <=> Fumarate. (S)-Malate <=> Fumarate + H2O (R01082, EC 4.2.1.2). Catalysed by fumarate hydratase, class I: NSDW_35290; fumarate hydratase, class II: fumC (NSDW_33450).
(6) Fumarate <=> Succinate. Quinone + Succinate <=> Hydroquinone + Fumarate (R02164, EC 1.3.5.1). Catalysed by succinate dehydrogenase flavoprotein subunit: sdhA (NSDW_14220); succinate dehydrogenase iron-sulfur subunit: NSDW_20350; succinate dehydrogenase cytochrome b subunit: sdhC (NSDW_14200); succinate dehydrogenase membrane anchor subunit: sdhD (NSDW_14210).
(7) Succinate <=> Succinyl-CoA. ATP + Succinate + CoA <=> ADP + Orthophosphate + Succinyl-CoA (R00405, EC 6.2.1.5). Catalysed by succinyl-CoA synthetase alpha subunit: sucD (NSDW_36450); succinyl-CoA synthetase beta subunit: sucC (NSDW_36460).
(8) Succinyl-CoA <=> 2-Oxoglutarate. 2 Reduced ferredoxin + Succinyl-CoA + CO2 + 2 H+ <=> 2 Oxidized ferredoxin + 2-Oxoglutarate + CoA (R01197, EC 1.2.7.11, 1.2.7.3). Catalysed by 2-oxoglutarate/2-oxoacid ferredoxin oxidoreductase subunit alpha: NSDW_14320.
(9) 2-Oxoglutarate <=> Isocitrate. Reaction R00267.
(10) Isocitrate <=> cis-Aconitate. Isocitrate <=> cis-Aconitate + H2O (R01900, EC 4.2.1.3). Catalysed by aconitate hydratase A / 2-methylisocitrate dehydratase: acnA (NSDW_01830).
(11) cis-Aconitate <=> Citrate. Citrate <=> cis-Aconitate + H2O (R01325, EC 4.2.1.3). Catalysed by aconitate hydratase A / 2-methylisocitrate dehydratase: acnA.
(12) Citrate <=> (3S)-Citryl-CoA. Reaction R01322.
(13) (3S)-Citryl-CoA <=> Oxaloacetate + Acetyl-CoA. Reaction R00354.

Pentose phosphate pathway (Pentose phosphate cycle) (module M00004, partly present):
(1) beta-D-Glucose 6-phosphate <=> D-Glucono-1,5-lactone 6-phosphate. Reaction R02736 (zwf), as in step 1 of module M00008. Alternatively: beta-D-Glucose 6-phosphate + NAD+ <=> D-Glucono-1,5-lactone 6-phosphate + NADH + H+ (R10907, EC 1.1.1.363). Catalysed by glucose-6-phosphate 1-dehydrogenase: zwf.
(2) D-Glucono-1,5-lactone 6-phosphate <=> 6-Phospho-D-gluconate. Reaction R02035.
(3) 6-Phospho-D-gluconate <=> D-Ribulose 5-phosphate. Reaction R01528 or R10221.
(4) D-Ribulose 5-phosphate <=> D-Xylulose 5-phosphate. Reaction R01529 (rpe), as in step 4 of module M00007.
(5) From the product of step 3: D-Ribulose 5-phosphate <=> D-Ribose 5-phosphate. Reaction R01056 (rpiB), as in step 5 of module M00007.
(6) D-Ribose 5-phosphate + D-Xylulose 5-phosphate <=> Sedoheptulose 7-phosphate + D-Glyceraldehyde 3-phosphate. Reaction R01641 (tkt), as in step 3 of module M00007.
(7) Sedoheptulose 7-phosphate + D-Glyceraldehyde 3-phosphate <=> D-Erythrose 4-phosphate + D-Fructose 6-phosphate. Reaction R08575 (fsa), as in step 2 of module M00007.
(8) D-Erythrose 4-phosphate + D-Xylulose 5-phosphate <=> D-Fructose 6-phosphate + D-Glyceraldehyde 3-phosphate. Reaction R01067 (tkt), as in step 1 of module M00007.
(9) D-Fructose 6-phosphate <=> alpha-D-Glucose 6-phosphate. alpha-D-Glucose 6-phosphate <=> D-Fructose 6-phosphate (R13199, EC 5.3.1.9). Catalysed by glucose-6-phosphate isomerase: pgi (NSDW_14870).
(10) alpha-D-Glucose 6-phosphate <=> beta-D-Glucose 6-phosphate (R02739, EC 5.3.1.9). Catalysed by glucose-6-phosphate isomerase: pgi.

Reductive pentose phosphate cycle (Calvin cycle) (module M00165, partly present):
(1) CO2 + D-Ribulose 1,5-bisphosphate <=> 3-Phospho-D-glycerate. Reaction R00024.
(2) 3-Phospho-D-glycerate <=> 3-Phospho-D-glyceroyl phosphate. Reaction R01512.
(3) 3-Phospho-D-glyceroyl phosphate <=> D-Glyceraldehyde 3-phosphate. D-Glyceraldehyde 3-phosphate + Orthophosphate + NAD+ <=> 3-Phospho-D-glyceroyl phosphate + NADH + H+ (R01061, EC 1.2.1.12). Catalysed by glyceraldehyde 3-phosphate dehydrogenase (phosphorylating): gap (NSDW_12210).
(4) D-Glyceraldehyde 3-phosphate <=> Glycerone phosphate (R01015, EC 5.3.1.1). Catalysed by triosephosphate isomerase (TIM): tpiA (NSDW_17850).
(5) D-Glyceraldehyde 3-phosphate + Glycerone phosphate <=> D-Fructose 1,6-bisphosphate. Reaction R01068.
(6) D-Fructose 1,6-bisphosphate <=> D-Fructose 6-phosphate. D-Fructose 1,6-bisphosphate + H2O <=> D-Fructose 6-phosphate + Orthophosphate (R00762, EC 3.1.3.11). Catalysed by fructose-1,6-bisphosphatase II / sedoheptulose-1,7-bisphosphatase: glpX (NSDW_33950).
(7) D-Fructose 6-phosphate + D-Glyceraldehyde 3-phosphate <=> D-Erythrose 4-phosphate + D-Xylulose 5-phosphate. Reaction R01067 (tkt), as in step 1 of module M00007.
(8) D-Erythrose 4-phosphate + Glycerone phosphate <=> Sedoheptulose 1,7-bisphosphate. Reaction R01829.
(9) From the product of step 7: D-Erythrose 4-phosphate + D-Fructose 6-phosphate <=> Sedoheptulose 7-phosphate + D-Glyceraldehyde 3-phosphate. Reaction R08575 (fsa), as in step 2 of module M00007.
(10) From the product of step 8: Sedoheptulose 1,7-bisphosphate <=> Sedoheptulose 7-phosphate. Sedoheptulose 1,7-bisphosphate + H2O <=> Sedoheptulose 7-phosphate + Orthophosphate (R01845, EC 3.1.3.11, 3.1.3.37). Catalysed by fructose-1,6-bisphosphatase II / sedoheptulose-1,7-bisphosphatase: glpX.
(11) Sedoheptulose 7-phosphate + D-Glyceraldehyde 3-phosphate <=> D-Ribose 5-phosphate + D-Xylulose 5-phosphate. Reaction R01641 (tkt), as in step 3 of module M00007.
(12) D-Ribose 5-phosphate <=> D-Ribulose 5-phosphate. Reaction R01056 (rpiB), as in step 5 of module M00007.
(13) From the product of step 11: D-Xylulose 5-phosphate <=> D-Ribulose 5-phosphate. Reaction R01529 (rpe), as in step 4 of module M00007.
(14) D-Ribulose 5-phosphate <=> D-Ribulose 1,5-bisphosphate. Reaction R01523.

Further reactions:
  Acetyl-CoA <=> Malonyl-CoA. ATP + Acetyl-CoA + HCO3- <=> ADP + Orthophosphate + Malonyl-CoA (R00742, EC 6.4.1.2). Catalysed by acetyl-CoA carboxylase, biotin carboxylase subunit: accC (NSDW_18600); acetyl-CoA carboxylase carboxyl transferase subunit beta: accD (NSDW_17780); acetyl-CoA carboxylase biotin carboxyl carrier protein: accB (NSDW_18590).
  (S)-Methylmalonyl-CoA <=> (R)-Methylmalonyl-CoA. (R)-Methylmalonyl-CoA <=> (S)-Methylmalonyl-CoA (R02765, EC 5.1.99.1). Catalysed by methylmalonyl-CoA/ethylmalonyl-CoA epimerase: mce (NSDW_36410).
  (R)-Methylmalonyl-CoA <=> Succinyl-CoA (R00833, EC 5.4.99.2). Catalysed by methylmalonyl-CoA mutase: scpA (NSDW_36400).
  Acetoacetyl-CoA <=> Acetyl-CoA. 2 Acetyl-CoA <=> CoA + Acetoacetyl-CoA (R00238, EC 2.3.1.9). Catalysed by acetyl-CoA C-acetyltransferase: NSDW_16980, NSDW_36420.
  Acetoacetyl-CoA <=> (R)-3-Hydroxybutanoyl-CoA. (R)-3-Hydroxybutanoyl-CoA + NADP+ <=> Acetoacetyl-CoA + NADPH + H+ (R01977, EC 1.1.1.36). Catalysed by acetoacetyl-CoA reductase: phbB (NSDW_00820).
  (2S)-Ethylmalonyl-CoA <=> (2R)-Ethylmalonyl-CoA (R09979, EC 5.1.99.1). Catalysed by methylmalonyl-CoA/ethylmalonyl-CoA epimerase: mce.
  2-Oxoglutarate <=> L-Glutamate. L-Glutamate + NADP+ + H2O <=> 2-Oxoglutarate + Ammonia + NADPH + H+ (R00248, EC 1.4.1.13, 1.4.1.4). Catalysed by glutamate dehydrogenase (NADP+): gdhA (NSDW_08650); glutamate synthase (NADPH) large chain: gltB (NSDW_00640).
  L-Lysine <=> D-Lysine (R00460, EC 5.1.1.10). Catalysed by amino-acid racemase: NSDW_15760.
  Glycine <=> L-Serine. 5,10-Methylenetetrahydrofolate + Glycine + H2O <=> Tetrahydrofolate + L-Serine (R00945, EC 2.1.2.1). Catalysed by glycine hydroxymethyltransferase: NSDW_19350.
  2-Phospho-D-glycerate <=> Phosphoenolpyruvate. 2-Phospho-D-glycerate <=> Phosphoenolpyruvate + H2O (R00658, EC 4.2.1.11). Catalysed by enolase 1/2/3: eno (NSDW_19200).
  3-Oxoadipyl-CoA <=> Succinyl-CoA. Succinyl-CoA + Acetyl-CoA <=> CoA + 3-Oxoadipyl-CoA (R00829, EC 2.3.1.174). Catalysed by 3-oxoadipyl-CoA thiolase: pcaF (NSDW_23080).
  Acetate <=> Acetyl-CoA. ATP + Acetate + CoA <=> AMP + Diphosphate + Acetyl-CoA (R00235, EC 6.2.1.1). Catalysed by acetyl-CoA synthetase: acs (NSDW_30410).
  10-Formyltetrahydrofolate <=> 5,10-Methenyltetrahydrofolate. 5,10-Methenyltetrahydrofolate + H2O <=> 10-Formyltetrahydrofolate + H+ (R01655, EC 3.5.4.9). Catalysed by methylenetetrahydrofolate dehydrogenase (NADP+) / methenyltetrahydrofolate cyclohydrolase: folD (NSDW_00410).
  5,10-Methenyltetrahydrofolate <=> 5,10-Methylenetetrahydrofolate. 5,10-Methylenetetrahydrofolate + NADP+ <=> 5,10-Methenyltetrahydrofolate + NADPH (R01220, EC 1.5.1.5). Catalysed by methylenetetrahydrofolate dehydrogenase (NADP+) / methenyltetrahydrofolate cyclohydrolase: folD.
  5,10-Methylenetetrahydrofolate <=> 5-Methyltetrahydrofolate. 5-Methyltetrahydrofolate + NAD+ <=> 5,10-Methylenetetrahydrofolate + NADH + H+ (R07168, EC 1.5.1.54). Catalysed by methylenetetrahydrofolate reductase (NADH): metF (NSDW_33480).
  (2R)-3-Sulfolactate <=> 3-Sulfopyruvate. (2R)-3-Sulfolactate + NAD+ <=> 3-Sulfopyruvate + NADH + H+ (R07136, EC 1.1.1.37). Catalysed by malate dehydrogenase: mdh.
  L-Aspartate <=> 4-Phospho-L-aspartate. ATP + L-Aspartate <=> ADP + 4-Phospho-L-aspartate (R00480, EC 2.7.2.4). Catalysed by aspartate kinase: NSDW_37010.
  Oxaloacetate <=> Phosphoenolpyruvate. ATP + Oxaloacetate <=> ADP + Phosphoenolpyruvate + CO2 (R00341, EC 4.1.1.49). Catalysed by phosphoenolpyruvate carboxykinase (ATP): NSDW_07320.
  Sulfate <=> Adenylyl sulfate. ATP + Sulfate <=> Diphosphate + Adenylyl sulfate (R00529, EC 2.7.7.4). Catalysed by bifunctional enzyme CysN/CysC: cysN (NSDW_09610); sulfate adenylyltransferase subunit 2: cysD (NSDW_09620).
  Adenylyl sulfate <=> 3'-Phosphoadenylyl sulfate. ATP + Adenylyl sulfate <=> ADP + 3'-Phosphoadenylyl sulfate (R00509, EC 2.7.1.25). Catalysed by bifunctional enzyme CysN/CysC: cysN.
  3-(Methylthio)propanoyl-CoA <=> 3-(Methylthio)acryloyl-CoA. 3-(Methylthio)propanoyl-CoA + Acceptor <=> 3-(Methylthio)acryloyl-CoA + Reduced acceptor (R11130, EC 1.3.99.41). Catalysed by 3-(methylsulfanyl)propanoyl-CoA dehydrogenase: NSDW_18850, NSDW_35060.
  (Z)-But-2-ene-1,2,3-tricarboxylate <=> (2S,3R)-3-Hydroxybutane-1,2,3-tricarboxylate. (2S,3R)-3-Hydroxybutane-1,2,3-tricarboxylate <=> (Z)-But-2-ene-1,2,3-tricarboxylate + H2O (R04425, EC 4.2.1.99). Catalysed by aconitate hydratase A / 2-methylisocitrate dehydratase: acnA.
  Acetaldehyde <=> Acetate. Acetaldehyde + NADP+ + H2O <=> Acetate + NADPH + H+ (R00711, EC 1.2.1.-). Catalysed by aldehyde dehydrogenase: NSDW_34090.
  Fumarate + Acetoacetate <=> 4-Fumarylacetoacetate. Acetoacetate + Fumarate <=> 4-Fumarylacetoacetate + H2O (R01364, EC 3.7.1.2). Catalysed by fumarylacetoacetase: fahA (NSDW_23560).
  (S)-Malate <=> Glyoxylate. (S)-Malate + CoA <=> Acetyl-CoA + H2O + Glyoxylate (R00472, EC 2.3.3.9). Catalysed by malate synthase: NSDW_31440.
  Pyruvate <=> Phosphoenolpyruvate. ATP + Pyruvate <=> ADP + Phosphoenolpyruvate (R00200, EC 2.7.1.40). Catalysed by pyruvate kinase: pyk (NSDW_33720).
  Pyruvate <=> Acetyl-CoA. Pyruvate + CoA + NAD+ <=> Acetyl-CoA + CO2 + NADH + H+ (R00209, EC 1.2.1.104). Catalysed by pyruvate dehydrogenase E1 component subunit alpha: pdhA (NSDW_16490); dihydrolipoyl dehydrogenase: lpdA (NSDW_07920), lpdA (NSDW_12470).
  3-Methyl-cis,cis-hexadienedioate <=> 3-Methylmuconolactone (R09229, EC 5.5.1.1). Catalysed by muconate cycloisomerase: NSDW_23110.
  Adipyl-CoA <=> 5-Carboxy-2-pentenoyl-CoA. Adipyl-CoA + FAD <=> 5-Carboxy-2-pentenoyl-CoA + FADH2 (R06943, EC 1.3.99.-). Catalysed by acyl-CoA dehydrogenase: NSDW_16960.
  L-Glutamate <=> L-Glutamine. 2 L-Glutamate + NADP+ <=> L-Glutamine + 2-Oxoglutarate + NADPH + H+ (R00114, EC 1.4.1.13). Catalysed by glutamate synthase (NADPH) large chain: gltB.
  2-Oxoglutarate <=> Succinyl-CoA. 2-Oxoglutarate + CoA + NAD+ <=> Succinyl-CoA + CO2 + NADH + H+ (R08549, EC 1.2.1.105). Catalysed by dihydrolipoyl dehydrogenase: lpdA; 2-oxoglutarate dehydrogenase E2 component (dihydrolipoamide succinyltransferase): odhB (NSDW_07930).
  L-Glutamate <=> L-Glutamyl-tRNA(Glu). tRNA(Glu) + L-Glutamate + ATP <=> L-Glutamyl-tRNA(Glu) + Diphosphate + AMP (R05578, EC 6.1.1.17). Catalysed by glutamyl-tRNA synthetase: gltX (NSDW_03950), gltX (NSDW_17980).
  (S)-4-Amino-5-oxopentanoate <=> 5-Aminolevulinate. 5-Aminolevulinate <=> (S)-4-Amino-5-oxopentanoate (R02272, EC 5.4.3.8). Catalysed by glutamate-1-semialdehyde 2,1-aminomutase: NSDW_15130.
  5-Aminolevulinate <=> Porphobilinogen. 2 5-Aminolevulinate <=> Porphobilinogen + 2 H2O (R00036, EC 4.2.1.24). Catalysed by porphobilinogen synthase: hemB (NSDW_34420).
  Porphobilinogen <=> Hydroxymethylbilane. 4 Porphobilinogen + H2O <=> Hydroxymethylbilane + 4 Ammonia (R00084, EC 2.5.1.61). Catalysed by hydroxymethylbilane synthase: hemC (NSDW_21890).
  Uroporphyrinogen III <=> Precorrin 2. 2 S-Adenosyl-L-methionine + Uroporphyrinogen III <=> 2 S-Adenosyl-L-homocysteine + Precorrin 2 (R03194, EC 2.1.1.107). Catalysed by uroporphyrin-III C-methyltransferase: cobA (NSDW_02820), cobA (NSDW_27040).
  3-Phospho-D-glycerate <=> 3-Phosphonooxypyruvate. 3-Phospho-D-glycerate + NAD+ <=> 3-Phosphonooxypyruvate + NADH + H+ (R01513, EC 1.1.1.95). Catalysed by D-3-phosphoglycerate dehydrogenase / 2-oxoglutarate reductase: serA (NSDW_21710).
  Hydrogen sulfide + O-Acetyl-L-serine <=> Acetate + L-Cysteine. O-Acetyl-L-serine + Hydrogen sulfide <=> L-Cysteine + Acetate (R00897, EC 2.5.1.47). Catalysed by cysteine synthase: NSDW_23450.
  L-Serine <=> 5,10-Methylenetetrahydromethanopterin. L-Serine + 5,6,7,8-Tetrahydromethanopterin <=> 5,10-Methylenetetrahydromethanopterin + Glycine + H2O (R09099, EC 2.1.2.1). Catalysed by glycine hydroxymethyltransferase: NSDW_19350.
  2-Phospho-D-glycerate <=> 3-Phospho-D-glycerate (R01518, EC 5.4.2.11). Catalysed by 2,3-bisphosphoglycerate-dependent phosphoglycerate mutase: gpmA (NSDW_36590).
  alpha-D-Glucose 6-phosphate <=> beta-D-Fructose 6-phosphate (R02740, EC 5.3.1.9). Catalysed by glucose-6-phosphate isomerase: pgi.
  4-Maleylacetoacetate <=> 4-Fumarylacetoacetate (R03181, EC 5.2.1.2). Catalysed by maleylacetoacetate isomerase: maiA (NSDW_13000), maiA (NSDW_23550).
  3,4-Dihydroxybenzoate <=> 4-Carboxy-2-hydroxymuconate semialdehyde. 3,4-Dihydroxybenzoate + Oxygen <=> 4-Carboxy-2-hydroxymuconate semialdehyde (R01632, EC 1.13.11.8). Catalysed by protocatechuate 4,5-dioxygenase, alpha chain: ligA (NSDW_09560).
  Formate <=> CO2. Formate + NAD+ <=> H+ + CO2 + NADH (R00519, EC 1.17.1.9). Catalysed by formate dehydrogenase major subunit: fdhF (NSDW_27130).
  4-Hydroxybenzoate <=> 3,4-Dihydroxybenzoate. 4-Hydroxybenzoate + Oxygen + NADPH + H+ <=> 3,4-Dihydroxybenzoate + NADP+ + H2O (R01298, EC 1.14.13.2). Catalysed by p-hydroxybenzoate 3-monooxygenase: pobA (NSDW_09480).
  S-(Hydroxymethyl)glutathione <=> S-Formylglutathione. S-(Hydroxymethyl)glutathione + NAD+ <=> S-Formylglutathione + NADH + H+ (R06983, EC 1.1.1.284). Catalysed by S-(hydroxymethyl)glutathione dehydrogenase / alcohol dehydrogenase: NSDW_15340.
  S-Formylglutathione <=> Formate. S-Formylglutathione + H2O <=> Formate + Glutathione (R00527, EC 3.1.2.12). Catalysed by S-formylglutathione hydrolase: fghA (NSDW_15350).
  L-Aspartate 4-semialdehyde <=> (2S,4S)-4-Hydroxy-2,3,4,5-tetrahydrodipicolinate. L-Aspartate 4-semialdehyde + Pyruvate <=> (2S,4S)-4-Hydroxy-2,3,4,5-tetrahydrodipicolinate + H2O (R10147, EC 4.3.3.7). Catalysed by 4-hydroxy-tetrahydrodipicolinate synthase: dapA (NSDW_09850).
  Xanthine <=> Urate. Xanthine + NAD+ + H2O <=> Urate + NADH + H+ (R02103, EC 1.17.1.4). Catalysed by xanthine dehydrogenase YagT iron-sulfur-binding subunit: NSDW_28870.
  5-Hydroxyisourate <=> 5-Hydroxy-2-oxo-4-ureido-2,5-dihydro-1H-imidazole-5-carboxylate. 5-Hydroxyisourate + H2O <=> 5-Hydroxy-2-oxo-4-ureido-2,5-dihydro-1H-imidazole-5-carboxylate (R06601, EC 3.5.2.17). Catalysed by 5-hydroxyisourate hydrolase: uraH (NSDW_30610).
  (S)-Allantoin <=> Allantoate. (S)-Allantoin + H2O <=> Allantoate (R02425, EC 3.5.2.5). Catalysed by allantoinase: puuE (NSDW_30650).
  Ammonia <=> L-Glutamine. ATP + L-Glutamate + Ammonia <=> ADP + Orthophosphate + L-Glutamine (R00253, EC 6.3.1.2). Catalysed by glutamine synthetase: glnA (NSDW_27570).
  O-Succinyl-L-homoserine + Hydrogen sulfide <=> L-Homocysteine + Succinate (R01288, EC 2.5.1.-). Catalysed by O-succinylhomoserine sulfhydrylase: NSDW_31140.
  Thiosulfate <=> Sulfite. Thiosulfate + Cyanide ion <=> Sulfite + Thiocyanate (R01931, EC 2.8.1.1). Catalysed by thiosulfate/3-mercaptopyruvate sulfurtransferase: sseA (NSDW_27010).
  Parapyruvate <=> Pyruvate. Parapyruvate <=> 2 Pyruvate (R00008, EC 4.1.3.17). Catalysed by 4-hydroxy-4-methyl-2-oxoglutarate aldolase: ligK (NSDW_09520).
  D-Glucose 1-phosphate <=> UDP-glucose. UTP + D-Glucose 1-phosphate <=> Diphosphate + UDP-glucose (R00289, EC 2.7.7.9). Catalysed by UTP--glucose-1-phosphate uridylyltransferase: galU (NSDW_00770).
  4-Carboxy-4-hydroxy-2-oxoadipate <=> Pyruvate + Oxaloacetate. 4-Carboxy-4-hydroxy-2-oxoadipate <=> Oxaloacetate + Pyruvate (R00350, EC 4.1.3.17). Catalysed by 4-hydroxy-4-methyl-2-oxoglutarate aldolase: ligK.
  O-Phospho-L-serine <=> L-Serine. O-Phospho-L-serine + H2O <=> L-Serine + Orthophosphate (R00582, EC 3.1.3.3). Catalysed by phosphoserine phosphatase: serB (NSDW_19580).
  Ethanol <=> Acetaldehyde. Ethanol + NAD+ <=> Acetaldehyde + NADH + H+ (R00754, EC 1.1.1.1). Catalysed by S-(hydroxymethyl)glutathione dehydrogenase / alcohol dehydrogenase: NSDW_15340.
  beta-D-Glucose <=> D-Glucono-1,5-lactone. beta-D-Glucose + NAD+ <=> D-Glucono-1,5-lactone + NADH + H+ (R01520, EC 1.1.1.47). Catalysed by glucose 1-dehydrogenase: NSDW_29980.
  beta-D-Glucose <=> D-Glucono-1,5-lactone. beta-D-Glucose + NADP+ <=> D-Glucono-1,5-lactone + NADPH + H+ (R01521, EC 1.1.1.47). Catalysed by glucose 1-dehydrogenase: NSDW_29980.
  L-Homoserine <=> O-Phospho-L-homoserine. ATP + L-Homoserine <=> ADP + O-Phospho-L-homoserine (R01771, EC 2.7.1.39). Catalysed by homoserine kinase type II: thrB (NSDW_27830).
  O-Phospho-L-homoserine <=> L-Threonine. O-Phospho-L-homoserine + H2O <=> L-Threonine + Orthophosphate (R01466, EC 4.2.3.1). Catalysed by threonine synthase: thrC (NSDW_26670).
  L-Threonine <=> Glycine. L-Threonine <=> Glycine + Acetaldehyde (R00751, EC 4.1.2.48). Catalysed by threonine aldolase: NSDW_36630.
  L-Homoserine <=> L-Aspartate 4-semialdehyde. L-Homoserine + NAD+ <=> L-Aspartate 4-semialdehyde + NADH + H+ (R01773, EC 1.1.1.3). Catalysed by homoserine dehydrogenase: NSDW_33930.
  L-Homoserine <=> L-Aspartate 4-semialdehyde. L-Homoserine + NADP+ <=> L-Aspartate 4-semialdehyde + NADPH + H+ (R01775, EC 1.1.1.3). Catalysed by homoserine dehydrogenase: NSDW_33930.
  L-Homoserine <=> O-Succinyl-L-homoserine. Succinyl-CoA + L-Homoserine <=> CoA + O-Succinyl-L-homoserine (R01777, EC 2.3.1.46). Catalysed by homoserine O-succinyltransferase/O-acetyltransferase: metA (NSDW_04080).
  L-Rhamnose <=> L-Rhamnulose (R02437, EC 5.3.1.14). Catalysed by L-rhamnose isomerase / sugar isomerase: rhaI (NSDW_36170).
  N-Succinyl-LL-2,6-diaminoheptanedioate <=> LL-2,6-Diaminoheptanedioate. N-Succinyl-LL-2,6-diaminoheptanedioate + H2O <=> Succinate + LL-2,6-Diaminoheptanedioate (R02734, EC 3.5.1.18). Catalysed by succinyl-diaminopimelate desuccinylase: dapE (NSDW_03510).
  LL-2,6-Diaminoheptanedioate <=> meso-2,6-Diaminoheptanedioate (R02735, EC 5.1.1.7). Catalysed by diaminopimelate epimerase: dapF (NSDW_24410).
  meso-2,6-Diaminoheptanedioate <=> L-Lysine. meso-2,6-Diaminoheptanedioate <=> L-Lysine + CO2 (R00451, EC 4.1.1.20). Catalysed by diaminopimelate decarboxylase: NSDW_20490.
  D-Allose 6-phosphate <=> D-Allulose 6-phosphate (R09030, EC 5.3.1.6). Catalysed by ribose 5-phosphate isomerase B: rpiB.
  2,3,4,5-Tetrahydrodipicolinate <=> (2S,4S)-4-Hydroxy-2,3,4,5-tetrahydrodipicolinate. 2,3,4,5-Tetrahydrodipicolinate + NAD+ + H2O <=> (2S,4S)-4-Hydroxy-2,3,4,5-tetrahydrodipicolinate + NADH + H+ (R04198, EC 1.17.1.8). Catalysed by 4-hydroxy-tetrahydrodipicolinate reductase: dapB (NSDW_32430).
  2,3,4,5-Tetrahydrodipicolinate <=> (2S,4S)-4-Hydroxy-2,3,4,5-tetrahydrodipicolinate. 2,3,4,5-Tetrahydrodipicolinate + NADP+ + H2O <=> (2S,4S)-4-Hydroxy-2,3,4,5-tetrahydrodipicolinate + NADPH + H+ (R04199, EC 1.17.1.8). Catalysed by 4-hydroxy-tetrahydrodipicolinate reductase: dapB.
  3-Chloro-cis,cis-muconate <=> Protoanemonin. 3-Chloro-cis,cis-muconate <=> Protoanemonin + Hydrochloric acid + CO2 (R05390, EC 5.5.1.1). Catalysed by muconate cycloisomerase: NSDW_23110.
  Protoanemonin <=> cis-Acetylacrylate. Protoanemonin + H2O <=> cis-Acetylacrylate (R05510, EC 3.1.1.45). Catalysed by carboxymethylenebutenolidase: NSDW_31690.
  2,3,4,5-Tetrahydrodipicolinate <=> N-Succinyl-2-L-amino-6-oxoheptanedioate. Succinyl-CoA + 2,3,4,5-Tetrahydrodipicolinate + H2O <=> CoA + N-Succinyl-2-L-amino-6-oxoheptanedioate (R04365, EC 2.3.1.117). Catalysed by 2,3,4,5-tetrahydropyridine-2,6-dicarboxylate N-succinyltransferase: dapD (NSDW_13730).
  cis-4-Carboxymethylenebut-2-en-4-olide <=> 2-Maleylacetate. cis-4-Carboxymethylenebut-2-en-4-olide + H2O <=> 2-Maleylacetate (R03893, EC 3.1.1.45). Catalysed by carboxymethylenebutenolidase: NSDW_31690.
  4-Methylmuconolactone <=> 3-Methyl-cis,cis-hexadienedioate (R05300, EC 5.5.1.1). Catalysed by muconate cycloisomerase: NSDW_23110.
  trans-3-Chloro-2-propene-1-ol <=> trans-3-Chloroallyl aldehyde. trans-3-Chloro-2-propene-1-ol + NAD+ <=> trans-3-Chloroallyl aldehyde + NADH + H+ (R05233, EC 1.1.1.1). Catalysed by S-(hydroxymethyl)glutathione dehydrogenase / alcohol dehydrogenase: NSDW_15340.
  cis-3-Chloro-2-propene-1-ol <=> cis-3-Chloroallyl aldehyde. cis-3-Chloro-2-propene-1-ol + NAD+ <=> cis-3-Chloroallyl aldehyde + NADH + H+ (R05234, EC 1.1.1.1). Catalysed by S-(hydroxymethyl)glutathione dehydrogenase / alcohol dehydrogenase: NSDW_15340.
  cis-2-Chloro-4-carboxymethylenebut-2-en-1,4-olide <=> 2-Chloromaleylacetate. cis-2-Chloro-4-carboxymethylenebut-2-en-1,4-olide + H2O <=> 2-Chloromaleylacetate (R05511, EC 3.1.1.45). Catalysed by carboxymethylenebutenolidase: NSDW_31690.
  trans-4-Carboxymethylenebut-2-en-4-olide <=> 2-Maleylacetate. trans-4-Carboxymethylenebut-2-en-4-olide + H2O <=> 2-Maleylacetate (R06838, EC 3.1.1.45). Catalysed by carboxymethylenebutenolidase: NSDW_31690.
  Urea-1-carboxylate <=> CO2. Urea-1-carboxylate + H2O <=> 2 CO2 + 2 Ammonia (R00005, EC 3.5.1.54). Catalysed by allophanate hydrolase: atzF (NSDW_06960).
  Ferulate <=> Feruloyl-CoA. Ferulate + CoA + ATP <=> Feruloyl-CoA + Products of ATP breakdown (R05744, EC 6.2.1.34). Catalysed by trans-feruloyl-CoA synthase: NSDW_12680.
  2,5-Dichloro-carboxymethylenebut-2-en-4-olide <=> 2,5-Dichloro-4-oxohex-2-enedioate. 2,5-Dichloro-carboxymethylenebut-2-en-4-olide + H2O <=> 2,5-Dichloro-4-oxohex-2-enedioate (R06835, EC 3.1.1.45). Catalysed by carboxymethylenebutenolidase: NSDW_31690.
  1-Hydroxymethylnaphthalene <=> 1-Naphthaldehyde. 1-Hydroxymethylnaphthalene + NAD+ <=> 1-Naphthaldehyde + NADH + H+ (R06917, EC 1.1.1.1). Catalysed by S-(hydroxymethyl)glutathione dehydrogenase / alcohol dehydrogenase: NSDW_15340.
  (2-Naphthyl)methanol <=> 2-Naphthaldehyde. (2-Naphthyl)methanol + NAD+ <=> 2-Naphthaldehyde + NADH + H+ (R06927, EC 1.1.1.1). Catalysed by S-(hydroxymethyl)glutathione dehydrogenase / alcohol dehydrogenase: NSDW_15340.
  5-Fluoromuconolactone <=> 2-Maleylacetate. 5-Fluoromuconolactone + H2O <=> 2-Maleylacetate + Hydrofluoric acid (R08120, EC 3.1.1.45). Catalysed by carboxymethylenebutenolidase: NSDW_31690.
  3-Fluoro-cis,cis-muconate <=> 4-Fluoromuconolactone (R08116, EC 5.5.1.1). Catalysed by muconate cycloisomerase: NSDW_23110.
  4-Fluoromuconolactone <=> 2-Maleylacetate. 4-Fluoromuconolactone + H2O <=> 2-Maleylacetate + Hydrofluoric acid (R08121, EC 3.1.1.45). Catalysed by carboxymethylenebutenolidase: NSDW_31690.
  2,3,5-Trichlorodienelactone <=> 2,3,5-Trichloromaleylacetate. 2,3,5-Trichlorodienelactone + H2O <=> 2,3,5-Trichloromaleylacetate (R09136, EC 3.1.1.45). Catalysed by carboxymethylenebutenolidase: NSDW_31690.
  3-Chloro-2-methyldienelactone <=> 3-Chloro-2-methylmaleylacetate. 3-Chloro-2-methyldienelactone + H2O <=> 3-Chloro-2-methylmaleylacetate (R09220, EC 3.1.1.45). Catalysed by carboxymethylenebutenolidase: NSDW_31690.
  2-Chloro-5-methyl-cis-dienelactone <=> 2-Chloro-5-methylmaleylacetate. 2-Chloro-5-methyl-cis-dienelactone + H2O <=> 2-Chloro-5-methylmaleylacetate (R09222, EC 3.1.1.45). Catalysed by carboxymethylenebutenolidase: NSDW_31690.
  3-O-Methylgallate <=> 2-Pyrone-4,6-dicarboxylate. 3-O-Methylgallate + Oxygen <=> 2-Pyrone-4,6-dicarboxylate + Methanol (R04280, EC 1.13.11.8). Catalysed by protocatechuate 4,5-dioxygenase, alpha chain: ligA.
  Gallate <=> (1E)-4-Oxobut-1-ene-1,2,4-tricarboxylate. Gallate + Oxygen <=> (1E)-4-Oxobut-1-ene-1,2,4-tricarboxylate (R09565, EC 1.13.11.8). Catalysed by protocatechuate 4,5-dioxygenase, alpha chain: ligA.
  3-O-Methylgallate <=> 4-Carboxy-2-hydroxy-6-methoxy-6-oxohexa-2,4-dienoate. 3-O-Methylgallate + Oxygen <=> 4-Carboxy-2-hydroxy-6-methoxy-6-oxohexa-2,4-dienoate (R09272, EC 1.13.11.8). Catalysed by protocatechuate 4,5-dioxygenase, alpha chain: ligA.
  Guanidine <=> Carboxyguanidine. ATP + Guanidine + HCO3- <=> ADP + Orthophosphate + Carboxyguanidine (R13626, EC 6.3.4.26). Catalysed by urea/guanidine carboxylase: uca (NSDW_06970).
  Carboxyguanidine <=> Urea-1-carboxylate. Carboxyguanidine + H2O <=> Urea-1-carboxylate + Ammonia (R13628, EC 3.5.1.140). Catalysed by carboxyguanidine deiminase: NSDW_06990.

Other genes on the map:
  NSDW_21980: 2Fe-2S iron-sulfur cluster-binding protein [K04755]

Modules complete in this genome:
  Pentose phosphate pathway, non-oxidative phase, fructose-6P => ribose-5P (M00007)
  Entner-Doudoroff pathway, glucose-6P => glyceraldehyde-3P + pyruvate (M00008)
  Assimilatory nitrate reduction, nitrate => ammonia (M00531)
  Catechol ortho-cleavage, catechol => 3-oxoadipate (M00568)
  CAM (Crassulacean acid metabolism), dark (M00168)
  CAM (Crassulacean acid metabolism), light (M00169)
